D-Glutamine and D-glutamate metabolism in Gardnerella vaginalis
Subsystem of 2702.166 (emmamglass/bacterialvaginosis_interactions), a genome-scale metabolic model of Gardnerella vaginalis. It holds 3 reactions and 5 genes.
The model file names no subsystems; reactions are grouped by the subsystem or pathway that their identifiers have in BiGG, VMH, KEGG or MetaCyc, so a group may be only a fragment of its pathway.
Identifiers like gvg:HMPREF0421_20475 are KEGG genes, often of other species, which seem to stand in for this genome's matching genes.

1. UDP-N-acetylmuramate:L-alanine ligase (ADP-forming) (rxn02286_c), EC 6.3.2.8
   L-Alanine + UDP-MurNAc + ATP => UDP-N-acetylmuramoyl-L-alanine + ADP + Phosphate + H+  (cytosol)
   Genes: gvg:HMPREF0421_20475 or ndk:I601_2734

2. UDP-N-acetylmuramoyl-L-alanine:D-glutamate ligase(ADP-forming) (rxn02008_c), EC 6.3.2.9
   D-Glutamate + UDP-N-acetylmuramoyl-L-alanine + ATP => UDP-N-acetylmuramoyl-L-alanyl-D-glutamate + ADP + Phosphate + H+  (cytosol)
   Genes: jli:EXU32_08840 or gvg:HMPREF0421_20472

3. Glutamate Racemase (rxn00193_c), EC 5.1.1.3
   L-Glutamate <=> D-Glutamate  (cytosol)
   Genes: gvg:HMPREF0421_20490

Genes: gvg:HMPREF0421_20475, ndk:I601_2734, jli:EXU32_08840, gvg:HMPREF0421_20472, gvg:HMPREF0421_20490